152 (SBRG/bigg_models): Cysteine Metabolism
Organism: an organism or community that the file does not name
14 reactions and 25 genes.

- H2O + Cys-Gly → L-Cysteine + Glycine in the cytosol. Alanyl aminopeptidase (cys-gly) (EC 3.4.11.1, 3.4.11.2, 3.4.11.23), encoded by EKO11_3570 or EKO11_2898 or EKO11_4053 or EKO11_1210.
- H2O + L-Cysteine → Pyruvate + Hydrogen sulfide + Ammonium in the cytosol. Cysteine Desulfhydrase (EC 4.4.1.1, 4.4.1.28, 4.4.1.8), encoded by EKO11_4641 or EKO11_0707.
- Hydrogen sulfide + O-Acetyl-L-serine → H+ + L-Cysteine + Acetate in the cytosol. Cysteine synthase (EC 2.5.1.47, 2.5.1.65), encoded by EKO11_1314 or EKO11_1308.
- H2O + D-Cysteine → Hydrogen sulfide + Pyruvate + Ammonium in the cytosol. D-cysteine desulfhydrase (EC 4.4.1.15), encoded by EKO11_1855.
- 3-Sulfino-L-alanine + 2 H+ → L-Alanine + sulfur dioxide in the cytosol. L-cysteine sulfinic acid desulfurase (EC 4.1.1.12, 4.4.1.1), encoded by EKO11_0958.
- Mercaptopyruvate + Hydrogen cyanide → Thiocyanate + Pyruvate + H+ in the cytosol. 3-mercaptopyruvate sulfurtransferase (EC 2.8.1.2), encoded by EKO11_1212.
- GTP + ATP + H2O + Sulfate → GDP + Diphosphate + Phosphate + Adenosine 5'-phosphosulfate in the cytosol. Sulfate adenyltransferase (EC 2.7.7.4), encoded by EKO11_1018 and EKO11_1017.
- ATP + Adenosine 5'-phosphosulfate → H+ + ADP + 3'-Phosphoadenylyl sulfate in the cytosol. Adenylyl-sulfate kinase (EC 2.7.1.25), encoded by EKO11_1019.
- Reduced thioredoxin + 3'-Phosphoadenylyl sulfate → Oxidized thioredoxin + 2 H+ + Adenosine 3',5'-bisphosphate + Sulfite in the cytosol. Phosphoadenylyl-sulfate reductase (thioredoxin) (EC 1.8.4.8), encoded by (EKO11_1006 and EKO11_1151) or (EKO11_1006 and EKO11_4576).
- H2O + Adenosine 3',5'-bisphosphate → Phosphate + AMP in the cytosol. 3',5'-bisphosphate nucleotidase (EC 3.1.3.7, 3.1.3.97), encoded by EKO11_4094.
- 3 Nicotinamide adenine dinucleotide phosphate - reduced + 5 H+ + Sulfite → Hydrogen sulfide + 3 Nicotinamide adenine dinucleotide phosphate + 3 H2O in the cytosol. SULRi, encoded by EKO11_1005 and EKO11_1004.
- glutaredoxin (reduced) + 3'-Phosphoadenylyl sulfate → Sulfite + glutaredoxin (oxidized) + 2 H+ + Adenosine 3',5'-bisphosphate in the cytosol. Phosphoadenylyl-sulfate reductase (glutaredoxin) (EC 1.8.4.8), encoded by (EKO11_1006 and EKO11_2987) or (EKO11_1006 and EKO11_2769) or (EKO11_1006 and EKO11_2120) or (EKO11_1006 and EKO11_0110).
- Acetyl-CoA + L-Serine ⇌ Coenzyme A + O-Acetyl-L-serine in the cytosol. Serine O-acetyltransferase (EC 2.3.1.30), encoded by EKO11_0113.
- 2 Reduced glutathione + S-Sulfo-L-cysteine → Sulfite + Oxidized glutathione + H+ + L-Cysteine in the cytosol. S-sulfo-L-cysteine sulfite lyase, no gene assigned.

Genes: EKO11_1019, EKO11_3570, EKO11_2898, EKO11_4053, EKO11_1210, EKO11_4094, EKO11_1855, EKO11_4641, EKO11_0707, EKO11_1314, EKO11_1308, EKO11_0958, EKO11_1212, EKO11_1006, EKO11_1151, EKO11_4576, EKO11_2987, EKO11_2769, EKO11_2120, EKO11_0110, EKO11_1018, EKO11_1017, EKO11_0113, EKO11_1005, EKO11_1004